2015_04_02_model (marichards/methanococcus): Cysteine and methionine metabolism
Organism: an organism or community that the file does not name
17 reactions and 14 genes.
The model file names no subsystems; reactions are grouped by the subsystem or pathway that their identifiers have in BiGG, VMH, KEGG or MetaCyc, so a group may be only a fragment of its pathway.

- O-Acetyl-L-homoserine + H2S → H + Homocysteine + Acetate in the cytosol. O-Acetyl-L-homoserine acetate-lyase (adding methanethiol) (EC 2.5.1.49, 4.2.99.8, 4.2.99.10), encoded by mmp0012.
- Homocysteine + 5-Methyltetrahydropteroyltri-L-glutamate ⇌ L-Methionine + Tetrahydropteroyltri-L-glutamate in the cytosol. 5-Methyltetrahydropteroyltri-L-glutamate:L-homocysteine (EC 2.1.1.14), encoded by mmp0401.
- L-Methionine + H2O + ATP → Phosphate + PPi + S-Adenosyl-L-methionine in the cytosol. ATP:L-methione S-adenosyltransferase (EC 2.5.1.6), encoded by mmp1640.
- H + S-Adenosyl-L-methionine → CO2 + S-Adenosylmethioninamine in the cytosol. S-Adenosyl-L-methionine carboxy-lyase (EC 4.1.1.50), encoded by mmp1583.
- Putrescine + S-Adenosylmethioninamine → H + 5-Methylthioadenosine + Spermidine in the cytosol. S-Adenosylmethioninamine:putrescine 3-aminopropyltransferase (EC 2.5.1.16), encoded by mmp1584.
- H + Phosphate + 5-Methylthioadenosine ⇌ Adenine + methylthioribose-1-phosphate in the cytosol. 5'-Methylthioadenosine:orthophosphate (EC 2.4.2.28), encoded by mmp0185.
- methylthioribose-1-phosphate ⇌ methylthioribulose-1-phosphate in the cytosol. 5-Methylthio-5-deoxy-D-ribose-1-phosphate ketol-isomerase (EC 5.3.1.23), encoded by mmp1618.
- methylthioribulose-1-phosphate → H2O + 2_3-diketo5-methylthio-1-phosphopentane in the cytosol. S-Methyl-5-thio-D-ribulose-1-phosphate hydro-lyase (EC 4.2.1.109), encoded by mmp1187.
- H + 5-Methylthioadenosine + Spermine → Spermidine + S-Adenosylmethioninamine in the cytosol. S-Adenosylmethioninamine:putrescine 3-aminopropyltransferase (EC 2.5.1.16, 2.5.1.22), no gene assigned.
- Oxidized thioredoxin + L-Methionine + H2O ⇌ Reduced thioredoxin + L-Methionine_S-oxide in the cytosol. L-methionine:oxidized-thioredoxin S-oxidoreductase (EC 1.8.4.13, 1.8.4.14), encoded by mmp0848.
- O-Acetyl-L-homoserine + H2S2O3 + Reduced thioredoxin → Oxidized thioredoxin + Homocysteine + Sulfite + Acetate in the cytosol. O-Acetyl-L-homoserine acetate-lyase (adding methanethiol) (EC 2.5.1.49), encoded by mmp0012.
- H2O + S-Adenosyl-homocysteine ⇌ Homocysteine + Adenosine in the cytosol. S-Adenosyl-L-homocysteine hydrolase (EC 3.3.1.1), encoded by mmp0920.
- Homocysteine + 5-Methyltetrahydrofolate → L-Methionine + Tetrahydrofolate in the cytosol. 5-Methyltetrahydrofolate:L-homocysteine S-methyltransferase (EC 2.1.1.13, 2.1.1.14), encoded by mmp1151 and mmp0829.
- L-Homoserine + Succinyl-CoA → CoA + O-Succinyl-L-homoserine in the cytosol. Succinyl-CoA:L-homoserine O-succinyltransferase (EC 2.3.1.46), no gene assigned.
- H2S + O-Succinyl-L-homoserine → H + Homocysteine + Succinate in the cytosol. O-Succinyl-L-homoserine succinate-lyase (adding cysteine) (EC 2.5.1.48, 4.2.99.9, 2.5.1.-), encoded by mmp0012.
- L-Glutamate + 4-methylthio_2-oxobutyrate → L-Methionine + 2-Oxoglutarate in the cytosol. 2-keto-4-methylthiobutyrate transamination (EC 2.6.1.5, 2.6.1.57), encoded by mmp1527.
- NAD + (2R)-3-sulfolactate ⇌ H + NADH + 3-sulfopyruvate in the cytosol. (R)-2-hydroxyacid:NAD+ oxidoreductase (EC 1.1.1.272), encoded by mmp1133.